One subsystem of GCF_016458805.1 (allons42/eBiota), a genome-scale metabolic model of an organism or community that the file does not name: 43 reactions and 49 genes.
The model file names no subsystems; reactions are grouped by the subsystem or pathway that their identifiers have in BiGG, VMH, KEGG or MetaCyc, so a group may be only a fragment of its pathway.

1. Acetylornithine deacetylase, EC 3.5.1.16
   N2-Acetyl-L-ornithine + H2O -> Acetate + Ornithine  (cytosol)
   Genes: WP_175796045.1

2. Ornithine carbamoyltransferase, EC 2.1.3.3
   Carbamoyl phosphate + Ornithine <-> L-Citrulline + H+ + Phosphate  (cytosol)
   Genes: WP_096502401.1

3. Argininosuccinate synthase, EC 6.3.4.5
   L-Aspartate + ATP + L-Citrulline -> AMP + N(omega)-(L-Arginino)succinate + H+ + Diphosphate  (cytosol)
   Genes: WP_124830512.1

4. Argininosuccinate lyase, EC 4.3.2.1
   N(omega)-(L-Arginino)succinate <-> L-Arginine + Fumarate  (cytosol)
   Genes: WP_124827266.1 or WP_124830512.1

5. Arginine decarboxylase, EC 4.1.1.19
   L-Arginine + H+ -> Agmatine + CO2  (cytosol)
   Genes: WP_124830040.1

6. Agmatinase, EC 3.5.3.11
   Agmatine + H2O -> Putrescine + Urea  (cytosol)
   Genes: WP_124829610.1

7. Putrescine Transaminase, EC 2.6.1.82
   2-Oxoglutarate + Putrescine -> 4-Aminobutanal + L-Glutamate  (cytosol)
   Genes: WP_124826991.1

8. Aminobutyraldehyde dehydrogenase, EC 1.2.1.3
   4-Aminobutanal + H2O + Nicotinamide adenine dinucleotide -> 4-Aminobutanoate + 2 H+ + Nicotinamide adenine dinucleotide - reduced  (cytosol)
   Genes: WP_124828586.1 or WP_124830959.1

9. 4-aminobutyrate transaminase, EC 2.6.1.19
   4-Aminobutanoate + 2-Oxoglutarate -> L-Glutamate + Succinic semialdehyde  (cytosol)
   Genes: WP_124826991.1 or WP_175770471.1

10. N-acetylglutamate synthase, EC 2.3.1.1
   Acetyl-CoA + L-Glutamate -> N-Acetyl-L-glutamate + Coenzyme A + H+  (cytosol)
   Genes: WP_124827224.1 or WP_124829420.1

11. Acetylglutamate kinase, EC 2.7.2.8
   N-Acetyl-L-glutamate + ATP -> N-Acetyl-L-glutamyl 5-phosphate + ADP  (cytosol)
   Genes: WP_124828177.1

12. N-acetyl-g-glutamyl-phosphate reductase, EC 1.2.1.38
   N-Acetyl-L-glutamate 5-semialdehyde + Nicotinamide adenine dinucleotide phosphate + Phosphate <-> N-Acetyl-L-glutamyl 5-phosphate + H+ + Nicotinamide adenine dinucleotide phosphate - reduced  (cytosol)
   Genes: WP_175750591.1

13. Acetylornithine transaminase, EC 2.6.1.11
   N2-Acetyl-L-ornithine + 2-Oxoglutarate <-> N-Acetyl-L-glutamate 5-semialdehyde + L-Glutamate  (cytosol)
   Genes: WP_124827336.1 or WP_124830937.1

14. N-acetylornithine deacetylase
   N-Acetyl-L-glutamate 5-semialdehyde + H2O -> Acetate + L-Glutamate 5-semialdehyde  (cytosol)
   Genes: WP_175796045.1

15. L-glutamate 5-semialdehyde dehydratase (spontaneous)
   L-Glutamate 5-semialdehyde -> 1-Pyrroline-5-carboxylate + H+ + H2O  (cytosol)
   Genes: none (spontaneous)

16. 1-pyrroline-5-carboxylate dehydrogenase, EC 1.5.1.12
   1-Pyrroline-5-carboxylate + 2 H2O + Nicotinamide adenine dinucleotide -> L-Glutamate + H+ + Nicotinamide adenine dinucleotide - reduced  (cytosol)
   Genes: WP_124828847.1

17. Glutamate 5-kinase, EC 2.7.2.11
   ATP + L-Glutamate -> ADP + L-Glutamate 5-phosphate  (cytosol)
   Genes: WP_096506192.1

18. Glutamate-5-semialdehyde dehydrogenase, EC 1.2.1.41
   L-Glutamate 5-phosphate + H+ + Nicotinamide adenine dinucleotide phosphate - reduced -> L-Glutamate 5-semialdehyde + Nicotinamide adenine dinucleotide phosphate + Phosphate  (cytosol)
   Genes: WP_124827147.1

19. 2-keto-4-methylthiobutyrate transamination, EC 2.6.1.5, 2.6.1.57
   L-Glutamate + 2-keto-4-methylthiobutyrate -> 2-Oxoglutarate + L-Methionine  (cytosol)
   Genes: WP_124826043.1 or WP_124826184.1 or WP_124829428.1 or WP_175762540.1

20. Ornithine transaminase, EC 2.6.1.13
   2-Oxoglutarate + Ornithine -> L-Glutamate + L-Glutamate 5-semialdehyde  (cytosol)
   Genes: WP_124827336.1

21. Succinylornithine transaminase, EC 2.6.1.81
   2-Oxoglutarate + N2-Succinyl-L-ornithine -> L-Glutamate + N2-Succinyl-L-glutamate 5-semialdehyde  (cytosol)
   Genes: WP_124830937.1

22. Succinylglutamic semialdehyde dehydrogenase, EC 1.2.1.71
   H2O + Nicotinamide adenine dinucleotide + N2-Succinyl-L-glutamate 5-semialdehyde -> 2 H+ + Nicotinamide adenine dinucleotide - reduced + N2-Succinyl-L-glutamate  (cytosol)
   Genes: WP_124830934.1

23. Succinylglutamate desuccinylase, EC 3.5.1.96
   H2O + N2-Succinyl-L-glutamate -> L-Glutamate + Succinate  (cytosol)
   Genes: WP_175761301.1

24. Pyrroline-5-carboxylate reductase, EC 1.5.1.2
   1-Pyrroline-5-carboxylate + 2 H+ + Nicotinamide adenine dinucleotide phosphate - reduced -> Nicotinamide adenine dinucleotide phosphate + L-Proline  (cytosol)
   Genes: WP_124827092.1

25. Proline dehydrogenase, EC 1.5.99.8
   Flavin adenine dinucleotide oxidized + L-Proline -> 1-Pyrroline-5-carboxylate + Flavin adenine dinucleotide reduced + H+  (cytosol)
   Genes: WP_124828847.1

26. Succinate-semialdehyde dehydrogenase (NAD), EC 1.2.1.24
   H2O + Nicotinamide adenine dinucleotide + Succinic semialdehyde -> 2 H+ + Nicotinamide adenine dinucleotide - reduced + Succinate  (cytosol)
   Genes: WP_124825297.1 or WP_124828221.1 or WP_124830202.1

27. Succinate-semialdehyde dehydrogenase (NADP), EC 1.2.1.79
   H2O + Nicotinamide adenine dinucleotide phosphate + Succinic semialdehyde -> 2 H+ + Nicotinamide adenine dinucleotide phosphate - reduced + Succinate  (cytosol)
   Genes: WP_124825297.1 or WP_124825991.1 or WP_124828221.1 or WP_124830202.1 or WP_124830472.1

28. Spermidine synthase, EC 2.5.1.16
   S-Adenosylmethioninamine + Putrescine -> 5-Methylthioadenosine + H+ + Spermidine  (cytosol)
   Genes: WP_124827166.1 or WP_124830070.1

29. Methylthioadenosine nucleosidase, EC 3.2.2.9
   5-Methylthioadenosine + H2O -> 5-Methylthio-D-ribose + Adenine  (cytosol)
   Genes: WP_175751166.1

30. 5-methylthioribose kinase, EC 2.7.1.100
   5-Methylthio-D-ribose + ATP -> ADP + H+ + 5-Methylthio-5-deoxy-D-ribose 1-phosphate  (cytosol)

31. 5-methylthioribose-1-phosphate isomerase, EC 5.3.1.23
   5-Methylthio-5-deoxy-D-ribose 1-phosphate <-> 5-Methylthio-5-deoxy-D-ribulose 1-phosphate  (cytosol)

32. 5-Methylthio-5-deoxy-D-ribulose 1-phosphate dehydratase, EC 4.2.1.109
   5-Methylthio-5-deoxy-D-ribulose 1-phosphate -> H2O + 2,3-diketo-5-methylthio-1-phosphopentane  (cytosol)

33. 2 3 diketo 5 methylthio 1 phosphopentane degradation reaction
   3 H2O + 2,3-diketo-5-methylthio-1-phosphopentane -> Formate + 6 H+ + Phosphate + 2-keto-4-methylthiobutyrate  (cytosol)

34. L Arginine pyruvate transaminase, EC 2.6.1.84
   L-Arginine + Pyruvate <-> L-Alanine + 2-Oxoarginine  (cytosol)
   Genes: WP_124826261.1

35. Oxoarginine decarboxylase, EC 4.1.1.75
   H+ + 2-Oxoarginine -> CO2 + 4-Guanidinobutanal  (cytosol)
   Genes: WP_124826266.1

36. 4 Guanidinobutanoate, EC 1.2.1.54
   H2O + Nicotinamide adenine dinucleotide + 4-Guanidinobutanal -> 2 H+ + Nicotinamide adenine dinucleotide - reduced + 4 Guanidinobutanoate  (cytosol)
   Genes: WP_124827737.1

37. 4-Guanidinobutanoate amidinohydrolase, EC 3.5.3.7
   H2O + 4 Guanidinobutanoate -> 4-Aminobutanoate + Urea  (cytosol)
   Genes: WP_124830659.1

38. Arginine succinyltransferase, EC 2.3.1.109
   L-Arginine + Succinyl-CoA -> Coenzyme A + H+ + N2-Succinyl-L-arginine  (cytosol)
   Genes: WP_124830935.1 or WP_124830936.1

39. Succinylarginine dihydrolase, EC 3.5.3.23
   2 H+ + 2 H2O + N2-Succinyl-L-arginine -> CO2 + 2 Ammonium + N2-Succinyl-L-ornithine  (cytosol)
   Genes: WP_124830937.1 or WP_175751081.1

40. Ornithine cyclodeaminase, EC 4.3.1.12
   Ornithine -> Ammonium + L-Proline  (cytosol)
   Genes: WP_124829933.1 or WP_175762618.1

41. Adenosylmethionine decarboxylase, EC 4.1.1.50
   S-Adenosyl-L-methionine + H+ -> S-Adenosylmethioninamine + CO2  (cytosol)
   Genes: WP_124830073.1

42. Aminopeptidase (pro-gly)
   H2O + L-Prolinylglycine -> Glycine + L-Proline  (cytosol)
   Genes: WP_124827297.1 or WP_124827955.1

43. Carbamoyl-phosphate synthase (glutamine-hydrolysing), EC 6.3.5.5
   2 ATP + L-Glutamine + H2O + Bicarbonate -> 2 ADP + Carbamoyl phosphate + L-Glutamate + 2 H+ + Phosphate  (cytosol)
   Genes: WP_124829575.1 or WP_124829577.1 or WP_124829939.1 or (WP_124829575.1 and WP_124829577.1)

Genes: WP_124826991.1, WP_175770471.1, WP_124828586.1, WP_124830959.1, WP_124828177.1, WP_124827224.1, WP_124829420.1, WP_175796045.1, WP_124827336.1, WP_124830937.1, WP_124830073.1, WP_124829610.1, WP_175750591.1, WP_124827297.1, WP_124827955.1, WP_124830040.1, WP_124827266.1, WP_124830512.1, WP_124826261.1, WP_124830935.1, WP_124830936.1, WP_124829575.1, WP_124829577.1, WP_124829939.1, WP_124827147.1, WP_124827737.1, WP_096506192.1, WP_124830659.1, WP_175751166.1, WP_124826266.1, WP_096502401.1, WP_124829933.1, WP_175762618.1, WP_124828847.1, WP_124827092.1, WP_175751081.1, WP_175761301.1, WP_124830934.1, WP_124827166.1, WP_124830070.1, WP_124825297.1, WP_124828221.1, WP_124830202.1, WP_124825991.1, WP_124830472.1, WP_124826043.1, WP_124826184.1, WP_124829428.1, WP_175762540.1

Subsystem: Arginine and proline metabolism